Microbial metabolism in diverse environments - Aotus nancymaae (Ma's night monkey)
KEGG pathway anan01120
Organism: Aotus nancymaae (Ma's night monkey) (Eukaryotes > Animals > Mammals > Primates)
The steps and any description are KEGG's general ones. This genome's genes are matched to them by orthology.
Class: Pathway map

Pentose phosphate pathway (Pentose phosphate cycle) (module M00004, complete in this genome)
(1) beta-D-Glucose 6-phosphate <=> D-Glucono-1,5-lactone 6-phosphate. beta-D-Glucose 6-phosphate + NADP+ <=> D-Glucono-1,5-lactone 6-phosphate + NADPH + H+ (R02736, EC 1.1.1.363, 1.1.1.49). Catalysed by glucose-6-phosphate 1-dehydrogenase: G6PD (105727269). Alternatively: beta-D-Glucose 6-phosphate + NAD+ <=> D-Glucono-1,5-lactone 6-phosphate + NADH + H+ (R10907, EC 1.1.1.363). Catalysed by glucose-6-phosphate 1-dehydrogenase: G6PD.
(2) D-Glucono-1,5-lactone 6-phosphate <=> 6-Phospho-D-gluconate. D-Glucono-1,5-lactone 6-phosphate + H2O <=> 6-Phospho-D-gluconate (R02035, EC 3.1.1.31). Catalysed by 6-phosphogluconolactonase: PGLS (105710965).
(3) 6-Phospho-D-gluconate <=> D-Ribulose 5-phosphate. 6-Phospho-D-gluconate + NADP+ <=> D-Ribulose 5-phosphate + CO2 + NADPH + H+ (R01528, EC 1.1.1.44). Catalysed by 6-phosphogluconate dehydrogenase: 105720223, PGD (105731739). Alternatively: 6-Phospho-D-gluconate + NAD+ <=> D-Ribulose 5-phosphate + CO2 + NADH + H+ (R10221, EC 1.1.1.343). Catalysed by 6-phosphogluconate dehydrogenase: 105720223, PGD.
(4) D-Ribulose 5-phosphate <=> D-Xylulose 5-phosphate (R01529, EC 5.1.3.1). Catalysed by ribulose-phosphate 3-epimerase: RPE (105712792).
(5) From the product of step 3: D-Ribulose 5-phosphate <=> D-Ribose 5-phosphate. D-Ribose 5-phosphate <=> D-Ribulose 5-phosphate (R01056, EC 5.3.1.6). Catalysed by ribose 5-phosphate isomerase A: RPIA (105731268).
(6) D-Ribose 5-phosphate + D-Xylulose 5-phosphate <=> Sedoheptulose 7-phosphate + D-Glyceraldehyde 3-phosphate. Sedoheptulose 7-phosphate + D-Glyceraldehyde 3-phosphate <=> D-Ribose 5-phosphate + D-Xylulose 5-phosphate (R01641, EC 2.2.1.1). Catalysed by transketolase: TKTL1 (105707088), 105718204, TKT (105722857), TKTL2 (105731217).
(7) Sedoheptulose 7-phosphate + D-Glyceraldehyde 3-phosphate <=> D-Erythrose 4-phosphate + D-Fructose 6-phosphate (R08575, EC 2.2.1.2). Catalysed by transaldolase: TALDO1 (105719861).
(8) D-Erythrose 4-phosphate + D-Xylulose 5-phosphate <=> D-Fructose 6-phosphate + D-Glyceraldehyde 3-phosphate. D-Fructose 6-phosphate + D-Glyceraldehyde 3-phosphate <=> D-Erythrose 4-phosphate + D-Xylulose 5-phosphate (R01067, EC 2.2.1.1). Catalysed by transketolase: TKTL1, 105718204, TKT, TKTL2.
(9) D-Fructose 6-phosphate <=> alpha-D-Glucose 6-phosphate. alpha-D-Glucose 6-phosphate <=> D-Fructose 6-phosphate (R13199, EC 5.3.1.9). Catalysed by glucose-6-phosphate isomerase: GPI (105707516).
(10) alpha-D-Glucose 6-phosphate <=> beta-D-Glucose 6-phosphate (R02739, EC 5.3.1.9). Catalysed by glucose-6-phosphate isomerase: GPI.

Reductive pentose phosphate cycle (Calvin cycle) (module M00165, partly present)
(1) CO2 + D-Ribulose 1,5-bisphosphate <=> 3-Phospho-D-glycerate. Reaction R00024. No gene is listed for this step.
(2) 3-Phospho-D-glycerate <=> 3-Phospho-D-glyceroyl phosphate. ATP + 3-Phospho-D-glycerate <=> ADP + 3-Phospho-D-glyceroyl phosphate (R01512, EC 2.7.2.3). Catalysed by phosphoglycerate kinase: PGK2 (105709575), 105718833, PGK1 (105719608), 110568802.
(3) 3-Phospho-D-glyceroyl phosphate <=> D-Glyceraldehyde 3-phosphate. D-Glyceraldehyde 3-phosphate + Orthophosphate + NAD+ <=> 3-Phospho-D-glyceroyl phosphate + NADH + H+ (R01061, EC 1.2.1.12). Catalysed by glyceraldehyde 3-phosphate dehydrogenase (phosphorylating): 105710113, 105712678, 105719565, 105721817, 105723394, 105725496, 105731129, GAPDH (105731176), 105734037, 110568161, 110569391, 135268673, 135271906, 135272723, 135273657, 135275694.
(4) D-Glyceraldehyde 3-phosphate <=> Glycerone phosphate (R01015, EC 5.3.1.1). Catalysed by triosephosphate isomerase (TIM): 105720327, TPI1 (105731180).
(5) D-Glyceraldehyde 3-phosphate + Glycerone phosphate <=> D-Fructose 1,6-bisphosphate. D-Fructose 1,6-bisphosphate <=> Glycerone phosphate + D-Glyceraldehyde 3-phosphate (R01068, EC 4.1.2.13). Catalysed by fructose-bisphosphate aldolase, class I: ALDOC (105715124), ALDOA (105725495), ALDOB (105727327).
(6) D-Fructose 1,6-bisphosphate <=> D-Fructose 6-phosphate. D-Fructose 1,6-bisphosphate + H2O <=> D-Fructose 6-phosphate + Orthophosphate (R00762, EC 3.1.3.11). Catalysed by fructose-1,6-bisphosphatase I: 105709935, FBP1 (105723770), FBP2 (105723771), 135272002, 135273122, 135273595.
(7) D-Fructose 6-phosphate + D-Glyceraldehyde 3-phosphate <=> D-Erythrose 4-phosphate + D-Xylulose 5-phosphate. Reaction R01067 (TKTL1, 105718204, TKT, TKTL2), as in step 8 of module M00004.
(8) D-Erythrose 4-phosphate + Glycerone phosphate <=> Sedoheptulose 1,7-bisphosphate. Sedoheptulose 1,7-bisphosphate <=> Glycerone phosphate + D-Erythrose 4-phosphate (R01829, EC 4.1.2.13). Catalysed by fructose-bisphosphate aldolase, class I: ALDOC, ALDOA, ALDOB.
(9) From the product of step 7: D-Erythrose 4-phosphate + D-Fructose 6-phosphate <=> Sedoheptulose 7-phosphate + D-Glyceraldehyde 3-phosphate. Reaction R08575 (TALDO1), as in step 7 of module M00004.
(10) From the product of step 8: Sedoheptulose 1,7-bisphosphate <=> Sedoheptulose 7-phosphate. Reaction R01845. No gene is listed for this step.
(11) Sedoheptulose 7-phosphate + D-Glyceraldehyde 3-phosphate <=> D-Ribose 5-phosphate + D-Xylulose 5-phosphate. Reaction R01641 (TKTL1, 105718204, TKT, TKTL2), as in step 6 of module M00004.
(12) D-Ribose 5-phosphate <=> D-Ribulose 5-phosphate. Reaction R01056 (RPIA), as in step 5 of module M00004.
(13) From the product of step 11: D-Xylulose 5-phosphate <=> D-Ribulose 5-phosphate. Reaction R01529 (RPE), as in step 4 of module M00004.
(14) D-Ribulose 5-phosphate <=> D-Ribulose 1,5-bisphosphate. Reaction R01523. No gene is listed for this step.

Further reactions
* Acetyl-CoA <=> Malonyl-CoA. ATP + Acetyl-CoA + HCO3- <=> ADP + Orthophosphate + Malonyl-CoA (R00742, EC 6.4.1.2). Catalysed by acetyl-CoA carboxylase / biotin carboxylase 2: ACACB (105728642); acetyl-CoA carboxylase / biotin carboxylase 1: ACACA (105712445).
* 3-Hydroxypropionyl-CoA <=> Propenoyl-CoA. 3-Hydroxypropionyl-CoA <=> Propenoyl-CoA + H2O (R03045, EC 4.2.1.17). Catalysed by enoyl-CoA hydratase: ECHS1 (105732193); enoyl-CoA hydratase / 3-hydroxyacyl-CoA dehydrogenase / 3,2-trans-enoyl-CoA isomerase: EHHADH (105720908); enoyl-CoA hydratase / long-chain 3-hydroxyacyl-CoA dehydrogenase: HADHA (105706957), 105709061.
* Propanoyl-CoA <=> (S)-Methylmalonyl-CoA. ATP + Propanoyl-CoA + HCO3- <=> ADP + Orthophosphate + (S)-Methylmalonyl-CoA (R01859, EC 6.4.1.3). Catalysed by propionyl-CoA carboxylase alpha subunit: PCCA (105709092); propionyl-CoA carboxylase beta subunit: PCCB (105716496).
* (S)-Methylmalonyl-CoA <=> (R)-Methylmalonyl-CoA. (R)-Methylmalonyl-CoA <=> (S)-Methylmalonyl-CoA (R02765, EC 5.1.99.1). Catalysed by methylmalonyl-CoA/ethylmalonyl-CoA epimerase: MCEE (105733308).
* (R)-Methylmalonyl-CoA <=> Succinyl-CoA (R00833, EC 5.4.99.2). Catalysed by methylmalonyl-CoA mutase: MMUT (105709621).
* Succinate <=> Fumarate. Quinone + Succinate <=> Hydroquinone + Fumarate (R02164, EC 1.3.5.1). Catalysed by succinate dehydrogenase (ubiquinone) flavoprotein subunit: SDHA (105707686); succinate dehydrogenase (ubiquinone) iron-sulfur subunit: SDHB (105708497); succinate dehydrogenase (ubiquinone) cytochrome b560 subunit: SDHC (105715311); succinate dehydrogenase (ubiquinone) membrane anchor subunit: SDHD (105729614).
* Fumarate <=> (S)-Malate. (S)-Malate <=> Fumarate + H2O (R01082, EC 4.2.1.2). Catalysed by fumarate hydratase, class II: FH (105711116).
* Crotonoyl-CoA <=> (S)-3-Hydroxybutanoyl-CoA. (S)-3-Hydroxybutanoyl-CoA <=> Crotonoyl-CoA + H2O (R03026, EC 4.2.1.17). Catalysed by enoyl-CoA hydratase: ECHS1; enoyl-CoA hydratase / 3-hydroxyacyl-CoA dehydrogenase / 3,2-trans-enoyl-CoA isomerase: EHHADH; enoyl-CoA hydratase / long-chain 3-hydroxyacyl-CoA dehydrogenase: HADHA, 105709061.
* (S)-3-Hydroxybutanoyl-CoA <=> Acetoacetyl-CoA. (S)-3-Hydroxybutanoyl-CoA + NAD+ <=> Acetoacetyl-CoA + NADH + H+ (R01975, EC 1.1.1.35). Catalysed by 3-hydroxyacyl-CoA dehydrogenase: HADH (105706273); enoyl-CoA hydratase / 3-hydroxyacyl-CoA dehydrogenase / 3,2-trans-enoyl-CoA isomerase: EHHADH.
* Acetoacetyl-CoA <=> Acetyl-CoA. 2 Acetyl-CoA <=> CoA + Acetoacetyl-CoA (R00238, EC 2.3.1.9). Catalysed by acetyl-CoA C-acetyltransferase: ACAT2 (105716566), ACAT1 (105732493).
* Pyruvate <=> Oxaloacetate. ATP + Pyruvate + HCO3- <=> ADP + Orthophosphate + Oxaloacetate (R00344, EC 6.4.1.1). Catalysed by pyruvate carboxylase: PC (105706495).
* Oxaloacetate <=> (S)-Malate. (S)-Malate + NAD+ <=> Oxaloacetate + NADH + H+ (R00342, EC 1.1.1.37). Catalysed by malate dehydrogenase: MDH1 (105734354).
* 2-Oxoglutarate <=> Isocitrate. Isocitrate + NADP+ <=> 2-Oxoglutarate + CO2 + NADPH + H+ (R00267, EC 1.1.1.42). Catalysed by isocitrate dehydrogenase: IDH1 (105712871), IDH2 (105724954).
* Isocitrate <=> cis-Aconitate. Isocitrate <=> cis-Aconitate + H2O (R01900, EC 4.2.1.3). Catalysed by aconitate hydratase: ACO1 (105718784), ACO2 (105733977).
* cis-Aconitate <=> Citrate. Citrate <=> cis-Aconitate + H2O (R01325, EC 4.2.1.3). Catalysed by aconitate hydratase: ACO1, ACO2.
* Citrate <=> Acetyl-CoA. ATP + Citrate + CoA <=> ADP + Orthophosphate + Acetyl-CoA + Oxaloacetate (R00352, EC 2.3.3.8). Catalysed by ATP citrate (pro-S)-lyase: ACLY (105711365).
* (2S)-Ethylmalonyl-CoA <=> (2R)-Ethylmalonyl-CoA (R09979, EC 5.1.99.1). Catalysed by methylmalonyl-CoA/ethylmalonyl-CoA epimerase: MCEE.
* Oxaloacetate + Acetyl-CoA <=> Citrate. Citrate + CoA <=> Acetyl-CoA + H2O + Oxaloacetate (R00351, EC 2.3.3.1). Catalysed by citrate synthase: CS (105715949).
* Isocitrate <=> Oxalosuccinate. Isocitrate + NADP+ <=> Oxalosuccinate + NADPH + H+ (R01899, EC 1.1.1.42). Catalysed by isocitrate dehydrogenase: IDH1, IDH2.
* Oxalosuccinate <=> 2-Oxoglutarate. Oxalosuccinate <=> 2-Oxoglutarate + CO2 (R00268, EC 1.1.1.42). Catalysed by isocitrate dehydrogenase: IDH1, IDH2.
* Glutaryl-CoA <=> Crotonoyl-CoA. Glutaryl-CoA + Electron-transferring flavoprotein <=> Crotonoyl-CoA + Reduced electron-transferring flavoprotein + CO2 (R02488, EC 1.3.8.6). Catalysed by glutaryl-CoA dehydrogenase: GCDH (105705925).
* L-2-Aminoadipate <=> 2-Oxoadipate. L-2-Aminoadipate + 2-Oxoglutarate <=> 2-Oxoadipate + L-Glutamate (R01939, EC 2.6.1.39). Catalysed by kynurenine/2-aminoadipate aminotransferase: AADAT (105720609).
* Glycine <=> L-Serine. 5,10-Methylenetetrahydrofolate + Glycine + H2O <=> Tetrahydrofolate + L-Serine (R00945, EC 2.1.2.1). Catalysed by glycine hydroxymethyltransferase: SHMT1 (105707728), SHMT2 (105729080).
* L-Serine <=> Hydroxypyruvate. L-Serine + Glyoxylate <=> Hydroxypyruvate + Glycine (R00588, EC 2.6.1.45). Catalysed by alanine-glyoxylate transaminase / serine-glyoxylate transaminase / serine-pyruvate transaminase: AGXT (105725851).
* Hydroxypyruvate <=> D-Glycerate. D-Glycerate + NAD+ <=> Hydroxypyruvate + NADH + H+ (R01388, EC 1.1.1.81). Catalysed by glyoxylate/hydroxypyruvate reductase: GRHPR (105724628).
* D-Glycerate <=> 2-Phospho-D-glycerate. D-Glycerate + ATP <=> 2-Phospho-D-glycerate + ADP (R08572, EC 2.7.1.165). Catalysed by glycerate 2-kinase: GLYCTK (105722890).
* 2-Phospho-D-glycerate <=> Phosphoenolpyruvate. 2-Phospho-D-glycerate <=> Phosphoenolpyruvate + H2O (R00658, EC 4.2.1.11). Catalysed by enolase 1/2/3: ENO3 (105722831), ENO2 (105731166), ENO1 (105731743).
* 5-Carboxy-2-pentenoyl-CoA <=> (3S)-3-Hydroxyadipyl-CoA. 5-Carboxy-2-pentenoyl-CoA + H2O <=> (3S)-3-Hydroxyadipyl-CoA (R06942, EC 4.2.1.17). Catalysed by enoyl-CoA hydratase: ECHS1; enoyl-CoA hydratase / 3-hydroxyacyl-CoA dehydrogenase / 3,2-trans-enoyl-CoA isomerase: EHHADH; enoyl-CoA hydratase / long-chain 3-hydroxyacyl-CoA dehydrogenase: HADHA, 105709061.
* (3S)-3-Hydroxyadipyl-CoA <=> 3-Oxoadipyl-CoA. (3S)-3-Hydroxyadipyl-CoA + NAD+ <=> 3-Oxoadipyl-CoA + NADH + H+ (R06941, EC 1.1.1.35). Catalysed by 3-hydroxyacyl-CoA dehydrogenase: HADH; enoyl-CoA hydratase / 3-hydroxyacyl-CoA dehydrogenase / 3,2-trans-enoyl-CoA isomerase: EHHADH.
* Oxaloacetate <=> L-Aspartate. L-Aspartate + 2-Oxoglutarate <=> Oxaloacetate + L-Glutamate (R00355, EC 2.6.1.1). Catalysed by aspartate aminotransferase, cytoplasmic: GOT1 (105708207), GOT1L1 (105733498); aspartate aminotransferase, mitochondrial: GOT2 (105713997), 135274908.
* Pyruvate <=> L-Alanine. L-Alanine + 2-Oxoglutarate <=> Pyruvate + L-Glutamate (R00258, EC 2.6.1.2). Catalysed by alanine transaminase: GPT (105731535), GPT2 (105731665).
* Acetate <=> Acetyl-CoA. ATP + Acetate + CoA <=> AMP + Diphosphate + Acetyl-CoA (R00235, EC 6.2.1.1). Catalysed by acetyl-CoA synthetase: ACSS2 (105719199), ACSS1 (105728311).
* Formate + Tetrahydrofolate <=> 10-Formyltetrahydrofolate. Tetrahydrofolate + Formate + ATP <=> ADP + Orthophosphate + 10-Formyltetrahydrofolate (R00943, EC 6.3.4.3). Catalysed by methylenetetrahydrofolate dehydrogenase (NADP+) / methenyltetrahydrofolate cyclohydrolase / formyltetrahydrofolate synthetase: MTHFD1 (105725183).
* 10-Formyltetrahydrofolate <=> 5,10-Methenyltetrahydrofolate. 5,10-Methenyltetrahydrofolate + H2O <=> 10-Formyltetrahydrofolate + H+ (R01655, EC 3.5.4.9). Catalysed by methylenetetrahydrofolate dehydrogenase (NADP+) / methenyltetrahydrofolate cyclohydrolase / formyltetrahydrofolate synthetase: MTHFD1.
* 5,10-Methenyltetrahydrofolate <=> 5,10-Methylenetetrahydrofolate. 5,10-Methylenetetrahydrofolate + NADP+ <=> 5,10-Methenyltetrahydrofolate + NADPH (R01220, EC 1.5.1.5). Catalysed by methylenetetrahydrofolate dehydrogenase (NADP+) / methenyltetrahydrofolate cyclohydrolase / formyltetrahydrofolate synthetase: MTHFD1.
* (2R)-3-Sulfolactate <=> 3-Sulfopyruvate. (2R)-3-Sulfolactate + NAD+ <=> 3-Sulfopyruvate + NADH + H+ (R07136, EC 1.1.1.37). Catalysed by malate dehydrogenase: MDH1.
* 3-Oxopropanoate <=> Acetyl-CoA. 3-Oxopropanoate + CoA + NAD+ <=> Acetyl-CoA + CO2 + NADH + H+ (R00705, EC 1.2.1.18, 1.2.1.27). Catalysed by malonate-semialdehyde dehydrogenase (acetylating) / methylmalonate-semialdehyde dehydrogenase: ALDH6A1 (105707293).
* 3-Oxopropanoate <=> Acetyl-CoA. 3-Oxopropanoate + CoA + NADP+ <=> Acetyl-CoA + CO2 + NADPH + H+ (R00706, EC 1.2.1.18). Catalysed by malonate-semialdehyde dehydrogenase (acetylating) / methylmalonate-semialdehyde dehydrogenase: ALDH6A1.
* Glycerone <=> Glycerone phosphate. ATP + Glycerone <=> ADP + Glycerone phosphate (R01011, EC 2.7.1.29). Catalysed by triose/dihydroxyacetone kinase / FAD-AMP lyase (cyclizing): TKFC (105718612).
* D-Fructose 6-phosphate <=> D-Fructose 1,6-bisphosphate. ATP + D-Fructose 6-phosphate <=> ADP + D-Fructose 1,6-bisphosphate (R00756, EC 2.7.1.11). Catalysed by 6-phosphofructokinase 1: 105709464, PFKL (105711768), PFKM (105721881), PFKP (105727206).
* (S)-Malate <=> Pyruvate + CO2. (S)-Malate + NADP+ <=> Pyruvate + CO2 + NADPH + H+ (R00216, EC 1.1.1.40). Catalysed by malate dehydrogenase (oxaloacetate-decarboxylating)(NADP+): ME1 (105728447), ME3 (105728936).
* Sulfate <=> Adenylyl sulfate. ATP + Sulfate <=> Diphosphate + Adenylyl sulfate (R00529, EC 2.7.7.4). Catalysed by 3'-phosphoadenosine 5'-phosphosulfate synthase: PAPSS1 (105706243), PAPSS2 (105727587).
* Adenylyl sulfate <=> 3'-Phosphoadenylyl sulfate. ATP + Adenylyl sulfate <=> ADP + 3'-Phosphoadenylyl sulfate (R00509, EC 2.7.1.25). Catalysed by 3'-phosphoadenosine 5'-phosphosulfate synthase: PAPSS1, PAPSS2.
* Acetaldehyde <=> Acetate. Acetaldehyde + NAD+ + H2O <=> Acetate + NADH + H+ (R00710, EC 1.2.1.3). Catalysed by aldehyde dehydrogenase (NAD+): ALDH2 (105728603), ALDH3A2 (105730705), ALDH1B1 (110566991); aldehyde dehydrogenase family 9 member A1: ALDH9A1 (105728501); aldehyde dehydrogenase family 7 member A1: 105712290, ALDH7A1 (105715808).
* Acetaldehyde <=> Acetate. Acetaldehyde + NADP+ + H2O <=> Acetate + NADPH + H+ (R00711, EC 1.2.1.5). Catalysed by aldehyde dehydrogenase (NAD(P)+): ALDH3B2 (105717661), ALDH3B1 (105717664), ALDH3A1 (105730700).
* Ethylene oxide <=> Ethylene glycol. Ethylene oxide + H2O <=> Ethylene glycol (R05842, EC 3.3.2.10). Catalysed by soluble epoxide hydrolase / lipid-phosphate phosphatase: EPHX2 (105705326).
* Glycolate <=> Glyoxylate. Glycolate + NADP+ <=> Glyoxylate + NADPH + H+ (R00465, EC 1.1.1.79). Catalysed by glyoxylate/hydroxypyruvate reductase: GRHPR.
* Glycolate <=> Glyoxylate. Glycolate + Oxygen <=> Glyoxylate + Hydrogen peroxide (R00475, EC 1.1.3.15). Catalysed by (S)-2-hydroxy-acid oxidase: HAO1 (105719367), HAO2 (105721708).
* Succinate <=> Succinyl-CoA. ITP + Succinate + CoA <=> IDP + Orthophosphate + Succinyl-CoA (R00727, EC 6.2.1.4). Catalysed by succinyl-CoA synthetase beta subunit: SUCLA2 (105725895), SUCLG2 (105731874).
* Fumarate + Acetoacetate <=> 4-Fumarylacetoacetate. Acetoacetate + Fumarate <=> 4-Fumarylacetoacetate + H2O (R01364, EC 3.7.1.2). Catalysed by fumarylacetoacetase: FAH (105727174).
* Pyruvate <=> Phosphoenolpyruvate. ATP + Pyruvate <=> ADP + Phosphoenolpyruvate (R00200, EC 2.7.1.40). Catalysed by pyruvate kinase: PKM (105716569), 105719698, 135270657, 135275220.
* Pyruvate <=> Acetyl-CoA. Pyruvate + CoA + NAD+ <=> Acetyl-CoA + CO2 + NADH + H+ (R00209, EC 1.2.1.104). Catalysed by pyruvate dehydrogenase E1 component subunit alpha: PDHA1 (105704715), PDHA2 (105706999); pyruvate dehydrogenase E1 component subunit beta: PDHB (105724314); dihydrolipoyl dehydrogenase: DLD (105719716); pyruvate dehydrogenase E2 component (dihydrolipoyllysine-residue acetyltransferase): DLAT (105729615), 110568445.
* Succinate semialdehyde <=> Succinate. Succinate semialdehyde + NAD+ + H2O <=> Succinate + NADH + H+ (R00713, EC 1.2.1.24). Catalysed by succinate-semialdehyde dehydrogenase: ALDH5A1 (105721437).
* Oxaloacetate <=> Phosphoenolpyruvate. GTP + Oxaloacetate <=> GDP + Phosphoenolpyruvate + CO2 (R00431, EC 4.1.1.32). Catalysed by phosphoenolpyruvate carboxykinase (GTP): PCK2 (105727524), PCK1 (105727552).
* Oxaloacetate <=> Phosphoenolpyruvate. ITP + Oxaloacetate <=> IDP + Phosphoenolpyruvate + CO2 (R00726, EC 4.1.1.32). Catalysed by phosphoenolpyruvate carboxykinase (GTP): PCK2, PCK1.
* 2-Oxoglutarate <=> Succinyl-CoA. 2-Oxoglutarate + CoA + NAD+ <=> Succinyl-CoA + CO2 + NADH + H+ (R08549, EC 1.2.1.105). Catalysed by 2-oxoglutarate dehydrogenase E1 component: OGDH (105721309), OGDHL (105734601); dihydrolipoyl dehydrogenase: DLD; 2-oxoglutarate dehydrogenase E2 component (dihydrolipoamide succinyltransferase): DLST (105707280).
* L-Glutamate <=> 4-Aminobutanoate. L-Glutamate <=> 4-Aminobutanoate + CO2 (R00261, EC 4.1.1.15). Catalysed by glutamate decarboxylase: GAD2 (105715733), GAD1 (105728239).
* 4-Aminobutanoate <=> Succinate semialdehyde. 4-Aminobutanoate + 2-Oxoglutarate <=> Succinate semialdehyde + L-Glutamate (R01648, EC 2.6.1.19). Catalysed by 4-aminobutyrate aminotransferase / (S)-3-amino-2-methylpropionate transaminase: ABAT (105714335).
* L-Glutamate <=> L-Glutamyl-tRNA(Glu). tRNA(Glu) + L-Glutamate + ATP <=> L-Glutamyl-tRNA(Glu) + Diphosphate + AMP (R05578, EC 6.1.1.17). Catalysed by glutamyl-tRNA synthetase: EARS2 (105725600); bifunctional glutamyl/prolyl-tRNA synthetase: EPRS1 (105721951).
* 5-Aminolevulinate <=> Porphobilinogen. 2 5-Aminolevulinate <=> Porphobilinogen + 2 H2O (R00036, EC 4.2.1.24). Catalysed by porphobilinogen synthase: ALAD (105723700).
* Porphobilinogen <=> Hydroxymethylbilane. 4 Porphobilinogen + H2O <=> Hydroxymethylbilane + 4 Ammonia (R00084, EC 2.5.1.61). Catalysed by hydroxymethylbilane synthase: HMBS (105729525).
* Hydroxymethylbilane <=> Uroporphyrinogen III. Hydroxymethylbilane <=> Uroporphyrinogen III + H2O (R03165, EC 4.2.1.75). Catalysed by uroporphyrinogen-III synthase: UROS (105717953).
* Isocitrate <=> 2-Oxoglutarate. Isocitrate + NAD+ <=> 2-Oxoglutarate + CO2 + NADH + H+ (R00709, EC 1.1.1.41). Catalysed by isocitrate dehydrogenase (NAD+): IDH3G (105707099), 105716519, 105716606, IDH3B (105719306), IDH3A (105720929).
* 3-Phospho-D-glycerate <=> 3-Phosphonooxypyruvate. 3-Phospho-D-glycerate + NAD+ <=> 3-Phosphonooxypyruvate + NADH + H+ (R01513, EC 1.1.1.95). Catalysed by D-3-phosphoglycerate dehydrogenase / 2-oxoglutarate reductase: PHGDH (105721704), 135275685.
* D-Ribose 5-phosphate <=> 5-Phospho-alpha-D-ribose 1-diphosphate. ATP + D-Ribose 5-phosphate <=> AMP + 5-Phospho-alpha-D-ribose 1-diphosphate (R01049, EC 2.7.6.1). Catalysed by ribose-phosphate pyrophosphokinase: PRPS2 (105705333), PRPS1L1 (105716138), PRPS1 (105716859), 105728779, 105729045.
* L-Pipecolate <=> (S)-2,3,4,5-Tetrahydropyridine-2-carboxylate. L-Pipecolate + Oxygen <=> (S)-2,3,4,5-Tetrahydropyridine-2-carboxylate + Hydrogen peroxide (R02204, EC 1.5.3.7). Catalysed by sarcosine oxidase / L-pipecolate oxidase: PIPOX (105715105).
* L-2-Aminoadipate 6-semialdehyde <=> L-2-Aminoadipate. L-2-Aminoadipate 6-semialdehyde + NAD+ + H2O <=> L-2-Aminoadipate + NADH + H+ (R03102, EC 1.2.1.31). Catalysed by aldehyde dehydrogenase family 7 member A1: 105712290, ALDH7A1.
* L-2-Aminoadipate 6-semialdehyde <=> L-2-Aminoadipate. L-2-Aminoadipate 6-semialdehyde + NADP+ + H2O <=> L-2-Aminoadipate + NADPH + H+ (R03103, EC 1.2.1.31). Catalysed by aldehyde dehydrogenase family 7 member A1: 105712290, ALDH7A1.
* L-Serine <=> 5,10-Methylenetetrahydromethanopterin. L-Serine + 5,6,7,8-Tetrahydromethanopterin <=> 5,10-Methylenetetrahydromethanopterin + Glycine + H2O (R09099, EC 2.1.2.1). Catalysed by glycine hydroxymethyltransferase: SHMT1, SHMT2.
* 2-Phospho-D-glycerate <=> 3-Phospho-D-glycerate (R01518, EC 5.4.2.11). Catalysed by 2,3-bisphosphoglycerate-dependent phosphoglycerate mutase: PGAM2 (105708070), PGAM1 (105708153), 105709249, 105730475, 110567339, PGAM4 (110569373), 135268296, 135269399, 135274854; bisphosphoglycerate/phosphoglycerate mutase: BPGM (105726335).
* alpha-D-Glucose 6-phosphate <=> beta-D-Fructose 6-phosphate (R02740, EC 5.3.1.9). Catalysed by glucose-6-phosphate isomerase: GPI.
* Homogentisate <=> 4-Maleylacetoacetate. Homogentisate + Oxygen <=> 4-Maleylacetoacetate (R02519, EC 1.13.11.5). Catalysed by homogentisate 1,2-dioxygenase: HGD (105725007).
* 4-Maleylacetoacetate <=> 4-Fumarylacetoacetate (R03181, EC 5.2.1.2). Catalysed by maleylacetoacetate isomerase: GSTZ1 (105734139).
* 3-Fumarylpyruvate <=> Fumarate + Pyruvate. 3-Fumarylpyruvate + H2O <=> Fumarate + Pyruvate (R01085, EC 3.7.1.5). Catalysed by acylpyruvate hydrolase: FAHD1 (110567519).
* Gentisate aldehyde <=> 2,5-Dihydroxybenzoate. 2,5-Dihydroxybenzoate + Hydrogen peroxide <=> Gentisate aldehyde + Oxygen + H2O (R02657, EC 1.2.3.1). Catalysed by aldehyde oxidase: 105731457, 135273577.
* S-(Hydroxymethyl)glutathione <=> S-Formylglutathione. S-(Hydroxymethyl)glutathione + NAD+ <=> S-Formylglutathione + NADH + H+ (R06983, EC 1.1.1.284). Catalysed by S-(hydroxymethyl)glutathione dehydrogenase / alcohol dehydrogenase: ADH5 (105713532).
* S-Formylglutathione <=> Formate. S-Formylglutathione + H2O <=> Formate + Glutathione (R00527, EC 3.1.2.12). Catalysed by S-formylglutathione hydrolase: ESD (105725933).
* 5-Methyltetrahydrofolate <=> 5,10-Methylenetetrahydrofolate. 5-Methyltetrahydrofolate + NADP+ <=> 5,10-Methylenetetrahydrofolate + NADPH + H+ (R01224, EC 1.5.1.53). Catalysed by methylenetetrahydrofolate reductase (NADPH): MTHFR (105731778).
* D-Gluconic acid <=> 6-Phospho-D-gluconate. ATP + D-Gluconic acid <=> ADP + 6-Phospho-D-gluconate (R01737, EC 2.7.1.12). Catalysed by gluconokinase: IDNK (105730742).
* Xanthine <=> Urate. Xanthine + NAD+ + H2O <=> Urate + NADH + H+ (R02103, EC 1.17.1.4). Catalysed by xanthine dehydrogenase/oxidase: XDH (105733085).
* Urate <=> 5-Hydroxyisourate. Urate + Oxygen + H2O <=> 5-Hydroxyisourate + Hydrogen peroxide (R02106, EC 1.7.3.3). Catalysed by urate oxidase: 105710282.
* 5-Hydroxyisourate <=> 5-Hydroxy-2-oxo-4-ureido-2,5-dihydro-1H-imidazole-5-carboxylate. 5-Hydroxyisourate + H2O <=> 5-Hydroxy-2-oxo-4-ureido-2,5-dihydro-1H-imidazole-5-carboxylate (R06601, EC 3.5.2.17). Catalysed by 5-hydroxyisourate hydrolase: 105726520.
* Allantoate <=> (S)-Ureidoglycolate + Urea. Allantoate + H2O <=> (S)-Ureidoglycolate + Urea (R02422, EC 3.5.3.4). Catalysed by allantoicase: ALLC (105709842).
* Ammonia <=> L-Glutamine. ATP + L-Glutamate + Ammonia <=> ADP + Orthophosphate + L-Glutamine (R00253, EC 6.3.1.2). Catalysed by glutamine synthetase: GLUL (105711736).
* 1,3,7-Trimethyluric acid <=> 3,6,8-Trimethylallantoin. 1,3,7-Trimethyluric acid + Oxygen + 2 H2O <=> 3,6,8-Trimethylallantoin + CO2 + Hydrogen peroxide (R07981, EC 1.7.3.3). Catalysed by urate oxidase: 105710282.
* 3'-Phosphoadenylyl sulfate <=> Adenylyl sulfate. 3'-Phosphoadenylyl sulfate + H2O <=> Adenylyl sulfate + Orthophosphate (R00508, EC 3.1.3.7). Catalysed by 3'(2'), 5'-bisphosphate nucleotidase: BPNT1 (105722276); Golgi-resident PAP phosphatase: BPNT2 (105724886).
* Sulfite <=> Sulfate. Sulfite + Oxygen + H2O <=> Sulfate + Hydrogen peroxide (R00533, EC 1.8.3.1). Catalysed by sulfite oxidase: SUOX (105715929).
* Hydrogen sulfide <=> S-Sulfanylglutathione. Hydrogen sulfide + Glutathione + Quinone <=> S-Sulfanylglutathione + Hydroquinone (R11929, EC 1.8.5.8). Catalysed by eukaryotic sulfide quinone oxidoreductase: SQOR (105709958).
* S-Sulfanylglutathione <=> Sulfite. S-Sulfanylglutathione + Oxygen + H2O <=> Glutathione + Sulfite (R08678, EC 1.13.11.18). Catalysed by sulfur dioxygenase: ETHE1 (105707149).
* Methanethiol <=> Hydrogen sulfide. Methanethiol + Oxygen + H2O <=> Hydrogen sulfide + Formaldehyde + Hydrogen peroxide (R01851, EC 1.8.3.4). Catalysed by methanethiol oxidase: SELENBP1 (105724251).
* Thiosulfate <=> Sulfite. Thiosulfate + Cyanide ion <=> Sulfite + Thiocyanate (R01931, EC 2.8.1.1). Catalysed by thiosulfate/3-mercaptopyruvate sulfurtransferase: MPST (105733772), TST (105733773).
* Carbamoyl phosphate <=> Ammonia + CO2. 2 ATP + Ammonia + CO2 + H2O <=> 2 ADP + Orthophosphate + Carbamoyl phosphate (R00149, EC 6.3.4.16). Catalysed by carbamoyl-phosphate synthase (ammonia): CPS1 (105712873).
* D-Glucose 1-phosphate <=> UDP-glucose. UTP + D-Glucose 1-phosphate <=> Diphosphate + UDP-glucose (R00289, EC 2.7.7.9). Catalysed by UTP--glucose-1-phosphate uridylyltransferase: UGP2 (105734351).
* UDP-glucose <=> UDP-glucuronate. UDP-glucose + H2O + 2 NAD+ <=> UDP-glucuronate + 2 NADH + 2 H+ (R00286, EC 1.1.1.22). Catalysed by UDPglucose 6-dehydrogenase: UGDH (105732681).
* O-Phospho-L-serine <=> L-Serine. O-Phospho-L-serine + H2O <=> L-Serine + Orthophosphate (R00582, EC 3.1.3.3). Catalysed by phosphoserine phosphatase: PSPH (105714952).
* Ethanol <=> Acetaldehyde. Ethanol + NADP+ <=> Acetaldehyde + NADPH + H+ (R00746, EC 1.1.1.2). Catalysed by alcohol dehydrogenase (NADP+): AKR1A1 (105705007).
* Ethanol <=> Acetaldehyde. Ethanol + NAD+ <=> Acetaldehyde + NADH + H+ (R00754, EC 1.1.1.1). Catalysed by S-(hydroxymethyl)glutathione dehydrogenase / alcohol dehydrogenase: ADH5.
* D-Fructose <=> D-Fructose 1-phosphate. ATP + D-Fructose <=> ADP + D-Fructose 1-phosphate (R00866, EC 2.7.1.3). Catalysed by ketohexokinase: KHK (105733182).
* D-Fructose 1-phosphate <=> Glycerone phosphate. D-Fructose 1-phosphate <=> Glycerone phosphate + D-Glyceraldehyde (R02568, EC 4.1.2.13). Catalysed by fructose-bisphosphate aldolase, class I: ALDOC, ALDOA, ALDOB.
* alpha-D-Glucose <=> beta-D-Glucose (R01602, EC 5.1.3.3). Catalysed by aldose 1-epimerase: GALM (105733103).
* D-Glucono-1,5-lactone <=> D-Gluconic acid. D-Glucono-1,5-lactone + H2O <=> D-Gluconic acid (R01519, EC 3.1.1.17). Catalysed by gluconolactonase: RGN (105734555).
* beta-D-Glucose <=> beta-D-Glucose 6-phosphate. ATP + beta-D-Glucose <=> ADP + beta-D-Glucose 6-phosphate (R01600, EC 2.7.1.1, 2.7.1.2). Catalysed by hexokinase: HK3 (105707132), HK1 (105716673), HKDC1 (105716693), HK2 (105717137); glucokinase: GCK (105708075).
* beta-D-Glucose <=> beta-D-Glucose 6-phosphate. beta-D-Glucose + ADP <=> beta-D-Glucose 6-phosphate + AMP (R09086, EC 2.7.1.147). Catalysed by ADP-dependent glucokinase: ADPGK (105716559).
* alpha-D-Glucose <=> alpha-D-Glucose 6-phosphate. ATP + alpha-D-Glucose <=> ADP + alpha-D-Glucose 6-phosphate (R01786, EC 2.7.1.1, 2.7.1.2). Catalysed by hexokinase: HK3, HK1, HKDC1, HK2; glucokinase: GCK.
* alpha-D-Glucose <=> alpha-D-Glucose 6-phosphate. alpha-D-Glucose + ADP <=> alpha-D-Glucose 6-phosphate + AMP (R09085, EC 2.7.1.147). Catalysed by ADP-dependent glucokinase: ADPGK.
* D-Glucose 1-phosphate <=> alpha-D-Glucose 6-phosphate (R00959, EC 5.4.2.2). Catalysed by phosphoglucomutase: PGM1 (105710268); phosphoglucomutase / phosphopentomutase: PGM2 (105732750).
* Butanoyl-CoA <=> Crotonoyl-CoA. Butanoyl-CoA + FAD <=> FADH2 + Crotonoyl-CoA (R01175, EC 1.3.8.1). Catalysed by butyryl-CoA dehydrogenase: ACADS (105728538).
* Benzoyl phosphate <=> Benzoate. Benzoyl phosphate + H2O <=> Benzoate + Orthophosphate (R01421, EC 3.6.1.7). Catalysed by acylphosphatase: ACYP1 (105707217), ACYP2 (105734407).
* Pyridoxal <=> 4-Pyridoxate. Pyridoxal + Oxygen + H2O <=> 4-Pyridoxate + Hydrogen peroxide (R01709, EC 1.2.3.1). Catalysed by aldehyde oxidase: 105731457, 135273577.
* Pyridoxamine <=> Pyridoxal. Pyridoxamine + H2O + Oxygen <=> Pyridoxal + Ammonia + Hydrogen peroxide (R01710, EC 1.4.3.5). Catalysed by pyridoxamine 5'-phosphate oxidase: PNPO (105716978).
* Pyridoxine <=> Pyridoxal. Pyridoxine + Oxygen <=> Pyridoxal + Hydrogen peroxide (R01711, EC 1.4.3.5). Catalysed by pyridoxamine 5'-phosphate oxidase: PNPO.
* (S)-Lactate <=> Pyruvate. (S)-Lactate + NAD+ <=> Pyruvate + NADH + H+ (R00703, EC 1.1.1.27). Catalysed by L-lactate dehydrogenase: 105709042, LDHAL6B (105710670), 105713845, LDHAL6A (105719994), 105719995, 105720198, LDHB (105720527), 105722312, 105723070, 105729388, 110568838, 135274167.
* epsilon-Caprolactone <=> 6-Hydroxyhexanoic acid. epsilon-Caprolactone + H2O <=> 6-Hydroxyhexanoic acid (R03751, EC 3.1.1.17). Catalysed by gluconolactonase: RGN.
* 6-Hydroxyhexanoic acid <=> Adipate semialdehyde. 6-Hydroxyhexanoic acid + NADP+ <=> Adipate semialdehyde + NADPH + H+ (R05231, EC 1.1.1.2). Catalysed by alcohol dehydrogenase (NADP+): AKR1A1.
* 3-Hydroxy-3-(4-methylpent-3-en-1-yl)glutaryl-CoA <=> 7-Methyl-3-oxo-6-octenoyl-CoA. 3-Hydroxy-3-(4-methylpent-3-en-1-yl)glutaryl-CoA <=> 7-Methyl-3-oxo-6-octenoyl-CoA + Acetate (R08090, EC 4.1.3.4). Catalysed by hydroxymethylglutaryl-CoA lyase: HMGCL (105708432), HMGCLL1 (105709624).
* 3-Hydroxy-5-methylhex-4-enoyl-CoA <=> 5-Methyl-3-oxo-4-hexenoyl-CoA. 3-Hydroxy-5-methylhex-4-enoyl-CoA + NAD+ <=> 5-Methyl-3-oxo-4-hexenoyl-CoA + NADH + H+ (R08094, EC 1.1.1.35). Catalysed by 3-hydroxyacyl-CoA dehydrogenase: HADH.
* O-Phospho-L-serine <=> 3-Phosphonooxypyruvate. O-Phospho-L-serine + 2-Oxoglutarate <=> 3-Phosphonooxypyruvate + L-Glutamate (R04173, EC 2.6.1.52). Catalysed by phosphoserine aminotransferase: PSAT1 (105725253).
* Protoanemonin <=> cis-Acetylacrylate. Protoanemonin + H2O <=> cis-Acetylacrylate (R05510, EC 3.1.1.45). Catalysed by carboxymethylenebutenolidase: CMBL (105733061).
* cis-4-Carboxymethylenebut-2-en-4-olide <=> 2-Maleylacetate. cis-4-Carboxymethylenebut-2-en-4-olide + H2O <=> 2-Maleylacetate (R03893, EC 3.1.1.45). Catalysed by carboxymethylenebutenolidase: CMBL.
* Chloroacetaldehyde <=> Chloroacetic acid. Chloroacetaldehyde + NAD+ + H2O <=> Chloroacetic acid + NADH + H+ (R05286, EC 1.2.1.3). Catalysed by aldehyde dehydrogenase (NAD+): ALDH2, ALDH3A2, ALDH1B1.
* trans-3-Chloro-2-propene-1-ol <=> trans-3-Chloroallyl aldehyde. trans-3-Chloro-2-propene-1-ol + NAD+ <=> trans-3-Chloroallyl aldehyde + NADH + H+ (R05233, EC 1.1.1.1). Catalysed by S-(hydroxymethyl)glutathione dehydrogenase / alcohol dehydrogenase: ADH5.
* trans-3-Chloroallyl aldehyde <=> trans-3-Chloroacrylic acid. trans-3-Chloroallyl aldehyde + H2O <=> trans-3-Chloroacrylic acid + 2 H+ (R05237, EC 1.2.1.3). Catalysed by aldehyde dehydrogenase (NAD+): ALDH2, ALDH3A2, ALDH1B1.
* cis-3-Chloro-2-propene-1-ol <=> cis-3-Chloroallyl aldehyde. cis-3-Chloro-2-propene-1-ol + NAD+ <=> cis-3-Chloroallyl aldehyde + NADH + H+ (R05234, EC 1.1.1.1). Catalysed by S-(hydroxymethyl)glutathione dehydrogenase / alcohol dehydrogenase: ADH5.
* cis-3-Chloroallyl aldehyde <=> cis-3-Chloroacrylic acid. cis-3-Chloroallyl aldehyde + H2O <=> cis-3-Chloroacrylic acid + 2 H+ (R05238, EC 1.2.1.3). Catalysed by aldehyde dehydrogenase (NAD+): ALDH2, ALDH3A2, ALDH1B1.
* Phenylacetaldehyde <=> Phenylacetic acid. Phenylacetaldehyde + NAD+ + H2O <=> Phenylacetic acid + NADH + H+ (R02536, EC 1.2.1.5). Catalysed by aldehyde dehydrogenase (NAD(P)+): ALDH3B2, ALDH3B1, ALDH3A1.
* Phenylacetaldehyde <=> Phenylacetic acid. Phenylacetaldehyde + NADP+ + H2O <=> Phenylacetic acid + NADPH + H+ (R02537, EC 1.2.1.5). Catalysed by aldehyde dehydrogenase (NAD(P)+): ALDH3B2, ALDH3B1, ALDH3A1.
* cis-2-Chloro-4-carboxymethylenebut-2-en-1,4-olide <=> 2-Chloromaleylacetate. cis-2-Chloro-4-carboxymethylenebut-2-en-1,4-olide + H2O <=> 2-Chloromaleylacetate (R05511, EC 3.1.1.45). Catalysed by carboxymethylenebutenolidase: CMBL.
* trans-4-Carboxymethylenebut-2-en-4-olide <=> 2-Maleylacetate. trans-4-Carboxymethylenebut-2-en-4-olide + H2O <=> 2-Maleylacetate (R06838, EC 3.1.1.45). Catalysed by carboxymethylenebutenolidase: CMBL.
* 2,5-Dichloro-carboxymethylenebut-2-en-4-olide <=> 2,5-Dichloro-4-oxohex-2-enedioate. 2,5-Dichloro-carboxymethylenebut-2-en-4-olide + H2O <=> 2,5-Dichloro-4-oxohex-2-enedioate (R06835, EC 3.1.1.45). Catalysed by carboxymethylenebutenolidase: CMBL.
* 1-Hydroxymethylnaphthalene <=> 1-Naphthaldehyde. 1-Hydroxymethylnaphthalene + NAD+ <=> 1-Naphthaldehyde + NADH + H+ (R06917, EC 1.1.1.1). Catalysed by S-(hydroxymethyl)glutathione dehydrogenase / alcohol dehydrogenase: ADH5.
* (2-Naphthyl)methanol <=> 2-Naphthaldehyde. (2-Naphthyl)methanol + NAD+ <=> 2-Naphthaldehyde + NADH + H+ (R06927, EC 1.1.1.1). Catalysed by S-(hydroxymethyl)glutathione dehydrogenase / alcohol dehydrogenase: ADH5.
* 2,4-Diamino-6-nitrotoluene <=> 4-Acetamido-2-amino-6-nitrotoluene. 2,4-Diamino-6-nitrotoluene + Acetyl-CoA <=> 4-Acetamido-2-amino-6-nitrotoluene + CoA (R08036, EC 2.3.1.5). Catalysed by arylamine N-acetyltransferase: NAT1 (105705356).
* 5-Fluoromuconolactone <=> 2-Maleylacetate. 5-Fluoromuconolactone + H2O <=> 2-Maleylacetate + Hydrofluoric acid (R08120, EC 3.1.1.45). Catalysed by carboxymethylenebutenolidase: CMBL.
* 4-Fluoromuconolactone <=> 2-Maleylacetate. 4-Fluoromuconolactone + H2O <=> 2-Maleylacetate + Hydrofluoric acid (R08121, EC 3.1.1.45). Catalysed by carboxymethylenebutenolidase: CMBL.
* L-Fucose <=> L-Fucono-1,5-lactone. L-Fucose + NAD+ <=> L-Fucono-1,5-lactone + NADH + H+ (R08926, EC 1.1.1.122). Catalysed by D-threo-aldose 1-dehydrogenase: HSD17B14 (105724078).
* L-Fuconate <=> 2-Dehydro-3-deoxy-L-fuconate. L-Fuconate <=> 2-Dehydro-3-deoxy-L-fuconate + H2O (R03688, EC 4.2.1.68). Catalysed by L-fuconate dehydratase: ENOSF1 (105712064).
* 2,3,5-Trichlorodienelactone <=> 2,3,5-Trichloromaleylacetate. 2,3,5-Trichlorodienelactone + H2O <=> 2,3,5-Trichloromaleylacetate (R09136, EC 3.1.1.45). Catalysed by carboxymethylenebutenolidase: CMBL.
* 3-Chloro-2-methyldienelactone <=> 3-Chloro-2-methylmaleylacetate. 3-Chloro-2-methyldienelactone + H2O <=> 3-Chloro-2-methylmaleylacetate (R09220, EC 3.1.1.45). Catalysed by carboxymethylenebutenolidase: CMBL.
* 2-Chloro-5-methyl-cis-dienelactone <=> 2-Chloro-5-methylmaleylacetate. 2-Chloro-5-methyl-cis-dienelactone + H2O <=> 2-Chloro-5-methylmaleylacetate (R09222, EC 3.1.1.45). Catalysed by carboxymethylenebutenolidase: CMBL.

Other genes on the map
* AMACR (105722468): alpha-methylacyl-CoA racemase [K01796; EC 5.1.99.4]
* FUOM (105732192): L-fucose mutarotase [K02431; EC 5.1.3.29]
* PDHX (105717274): dihydrolipoamide dehydrogenase-binding protein of pyruvate dehydrogenase complex [K13997]

Modules complete in this genome
* Pentose phosphate pathway (Pentose phosphate cycle) (M00004)
* Pentose phosphate pathway, oxidative phase, glucose-6P => ribulose-5P (M00006)
* Pentose phosphate pathway, non-oxidative phase, fructose-6P => ribose-5P (M00007)
